KB18 (AGStecher/OMM12-Resource): pyruvate fermentation to isobutanol (engineered)
Organism: Acutalibacter muris
36 reactions and 8 genes.

- NAD + Ethanol <=> H+ + NADH + Acetaldehyde in the cytosol. Ethanol:NAD+ oxidoreductase (EC 1.1.1.1), encoded by QQR29307_1.
- NAD + Glycerol <=> H+ + NADH + D-Glyceraldehyde in the cytosol. Glycerol:NAD+ oxidoreductase (EC 1.1.1.1), encoded by QQR29307_1 or QQR29447_1 or QQR31850_1.
- NAD + Retinol <=> H+ + NADH + Retinal in the cytosol. Retinol:NAD+ oxidoreductase (EC 1.1.1.1), encoded by QQR29307_1.
- H+ + NADH + Propanal <=> NAD + Optal in the cytosol. Propane-1,3-diol:NAD+ 1-oxidoreductase (EC 1.1.1.1), encoded by QQR29307_1.
- NAD + 2-phenylethanol <=> H+ + NADH + alpha-Tolualdehyde in the cytosol. Phenylethylalcohol:NAD+ oxidoreductase (EC 1.1.1.1), encoded by QQR29307_1.
- NAD + Tyrosol <=> H+ + NADH + 4-Hydroxyphenylacetaldehyde in the cytosol. 4-Hydroxyphenylethanol:NAD+ oxidoreductase (EC 1.1.1.1), encoded by QQR29307_1.
- NAD + 5beta-Cholestane-3alpha,7alpha,26-triol <=> H+ + NADH + 3alpha,7alpha-Dihydroxy-5beta-cholestan-26-al in the cytosol. rxn03282 (EC 1.1.1.1), encoded by QQR29307_1.
- NAD + 3,4-Dihydroxyphenylethyleneglycol <=> H+ + NADH + 3,4-Dihydroxymandelaldehyde in the cytosol. 3,4-Dihydroxyphenylethyleneglycol:NAD+ oxidoreductase (EC 1.1.1.1), encoded by QQR29307_1.
- NAD + Isoamyl alcohol <=> H+ + NADH + 3-Methylbutanal in the cytosol. 3-Methylbutanol:NAD(P) oxidoreductase (EC 1.1.1.1), encoded by QQR29307_1.
- NAD + 1-Naphthalenemethanol <=> H+ + NADH + 1-Naphthaldehyde in the cytosol. 1-hydroxymethylnaphthalene:NAD+ oxidoreductase (EC 1.1.1.1), encoded by QQR29307_1.
- NAD + (2-Naphthyl)methanol <=> H+ + NADH + 2-Naphthaldehyde in the cytosol. (2-naphthyl)methanol:NAD+ oxidoreductase (EC 1.1.1.1), encoded by QQR29307_1.
- H+ + NADH + Chloral hydrate => H2O + NAD + Trichloroethanol in the cytosol. Trichloroethanol:NAD+ oxidoreductase (EC 1.1.1.1), encoded by QQR29307_1.
- H+ + NADH + Aldophosphamide <=> NAD + Alcophosphamide in the cytosol. alcophosphamide:NAD+ oxidoreductase (EC 1.1.1.1), encoded by QQR29307_1.
- NAD + 2-Phenyl-1,3-propanediol monocarbamate <=> H+ + NADH + 3-Carbamoyl-2-phenylpropionaldehyde in the cytosol. 2-phenyl-1,3-propanediol monocarbamate:NAD+ oxidoreductase (EC 1.1.1.1), encoded by QQR29307_1.
- NAD + 4-Hydroxy-5-phenyltetrahydro-1,3-oxazin-2-one <=> H+ + NADH + 5-Phenyl-1,3-oxazinane-2,4-dione in the cytosol. 4-hydroxy-5-phenyltetrahydro-1,3-oxazin-2-one:NAD+ oxidoreductase (EC 1.1.1.1), encoded by QQR29307_1.
- NAD + trans-3-Chloro-2-propene-1-ol <=> H+ + NADH + 3-Chloroallyl aldehyde in the cytosol. trans-3-Chloro-2-propene-1-ol:NAD+ oxidoreductase (EC 1.1.1.1), encoded by QQR29307_1.
- NAD + cis-3-Chloro-2-propene-1-ol <=> H+ + NADH + cis-3-Chloroallyl aldehyde in the cytosol. cis-3-Chloro-2-propene-1-ol:NAD+ oxidoreductase (EC 1.1.1.1), encoded by QQR29307_1.
- NADP + (2R)-2,3-dihydroxy-3-methylbutanoate <=> H+ + NADPH + (2S)-2-hydroxy-2-methyl-3-oxobutanoate in the cytosol. (R)-2,3-Dihydroxy-3-methylbutanoate:NADP+ oxidoreductase (isomerizing) (EC 1.1.1.86, 1.1.1.89), encoded by QQR29282_1.
- TPP + (2S)-2-hydroxy-2-methyl-3-oxobutanoate <=> Pyruvate + 2-Hydroxyethyl-ThPP in the cytosol. (S)-2-Acetolactate pyruvate-lyase (carboxylating) (EC 2.2.1.6, 4.1.3.18), encoded by QQR29285_1 or QQR30257_1.
- 2 Pyruvate + H+ => CO2 + ALCTT in the cytosol. pyruvate:pyruvate acetaldehydetransferase (decarboxylating) (EC 2.2.1.6, 4.1.3.18), encoded by QQR29285_1 or QQR30257_1.
- ALCTT + TPP <=> Pyruvate + 2-Hydroxyethyl-ThPP in the cytosol. 2-Acetolactate pyruvate-lyase (carboxylating) (EC 2.2.1.6, 4.1.3.18), encoded by QQR29285_1 or QQR30257_1.
- Pyruvate + H+ + TPP => CO2 + 2-Hydroxyethyl-ThPP in the cytosol. pyruvate:thiamin diphosphate acetaldehydetransferase (decarboxylating) (EC 2.2.1.6, 4.1.3.18), encoded by QQR29285_1 or QQR30257_1.
- 2-Hydroxyethyl-ThPP + 2-Oxobutyrate <=> TPP + 2-Aceto-2-hydroxybutanoate in the cytosol. (S)-2-Aceto-2-hydroxybutanoate pyruvate-lyase (carboxylating) (EC 2.2.1.6, 4.1.3.18), encoded by QQR29285_1 or QQR30257_1.
- 2-Aceto-2-hydroxybutanoate <=> (R)-3-Hydroxy-3-methyl-2-oxopentanoate in the cytosol. (S)-2-Aceto-2-hydroxybutanoate:NADP+ oxidoreductase (isomerizing) (EC 1.1.1.86, 1.1.1.89), encoded by QQR29282_1.
- NADP + 2,3-Dihydroxy-3-methylvalerate <=> H+ + NADPH + (R)-3-Hydroxy-3-methyl-2-oxopentanoate in the cytosol. (R)-2,3-Dihydroxy-3-methylpentanoate:NADP+ oxidoreductase (isomerizing) (EC 1.1.1.86, 1.1.1.89), encoded by QQR29282_1.
- H+ + NADPH + 2-Aceto-2-hydroxybutanoate <=> NADP + 2,3-Dihydroxy-3-methylvalerate in the cytosol. ketol-acid reductoisomerase (2-Acetolactate) (EC 1.1.1.86, 1.1.1.89), encoded by QQR29282_1.
- 2,3-Dihydroxy-3-methylvalerate => H2O + 3MOP in the cytosol. (R)-2,3-Dihydroxy-3-methylpentanoate hydro-lyase (EC 4.2.1.9), encoded by QQR29280_1 or QQR32084_1.
- H+ + 3MOP => CO2 + 2-Methylbutanal in the cytosol. (3S)-3-Methyl-2-oxopentanoate carboxy-lyase (EC 4.1.1.72), no gene assigned.
- 2,3-Dihydroxy-3-methylvalerate => H2O + (R)-2-Oxo-3-methylpentanoate in the cytosol. dihydroxy-acid dehydratase (2,3-dihydroxy-3-methylpentanoate) (EC 4.2.1.9), encoded by QQR29280_1 or QQR32084_1.
- Pyruvate + H+ + 2-Oxobutyrate => CO2 + 2-Aceto-2-hydroxybutanoate in the cytosol. pyruvate:2-oxobutanoate acetaldehydetransferase (decarboxylating) (EC 2.2.1.6, 4.1.3.18), encoded by QQR29285_1 or QQR30257_1.
- 2 Pyruvate + H+ => CO2 + (2S)-2-hydroxy-2-methyl-3-oxobutanoate in the cytosol. pyruvate:pyruvate acetaldehydetransferase (decarboxylating) (EC 2.2.1.6, 4.1.3.18), encoded by QQR29285_1 or QQR30257_1.
- (2S)-2-hydroxy-2-methyl-3-oxobutanoate <=> 2-Oxo-3-hydroxyisovalerate in the cytosol. (S)-2-Acetolactate methylmutase (EC 1.1.1.86, 1.1.1.89), encoded by QQR29282_1.
- NADP + 2,3-Dihydroxy-isovalerate <=> H+ + NADPH + 2-Oxo-3-hydroxyisovalerate in the cytosol. (R)-2,3-Dihydroxy-3-methylbutanoate:NADP+ oxidoreductase (isomerizing) (EC 1.1.1.86, 1.1.1.89), encoded by QQR29282_1.
- ALCTT + H+ + NADPH => NADP + 2,3-Dihydroxy-isovalerate in the cytosol. 2,3-Dihydroxy-3-methylbutanoate:NADP+ oxidoreductase (isomerizing) (EC 1.1.1.86, 1.1.1.89), encoded by QQR29282_1.
- 2,3-Dihydroxy-isovalerate => H2O + 3-Methyl-2-oxobutanoate in the cytosol. 2,3-Dihydroxy-3-methylbutanoate hydro-lyase (EC 4.2.1.9), encoded by QQR29280_1 or QQR32084_1.
- (2R)-2,3-dihydroxy-3-methylbutanoate => H2O + 3-Methyl-2-oxobutanoate in the cytosol. (R)-2,3-Dihydroxy-3-methylbutanoate hydro-lyase (EC 4.2.1.9), encoded by QQR29280_1 or QQR32084_1.